CMP-8-amino-3,8-dideoxy-D-manno-octulosonate biosynthesis in Klebsiella oxytoca
Subsystem of Klebsiella_oxytoca_Metacyc (JunGeng/Microbiota-D3), a genome-scale metabolic model of Klebsiella oxytoca. It holds 3 reactions and 4 genes.

- D-arabinofuranose 5-phosphate + phosphoenolpyruvate + H2O -> 3-deoxy-D-manno-octulosonate 8-phosphate + phosphate in the system. 3-deoxy-D-manno-octulosonate 8-phosphate synthase;3-deoxy-8-phosphooctulonate synthase (EC 2.5.1.55), encoded by WP_004851877.1.
- 3-deoxy-D-manno-octulosonate 8-phosphate + H2O -> 3-deoxy-alpha-D-manno-2-octulosonate + phosphate in the system. 3-deoxy-D-manno-octulosonate 8-phosphate phosphatase (EC 3.1.3.45), encoded by WP_004854584.1.
- aldehydo-D-arabinose 5-phosphate <-> D-ribulose 5-phosphate in the system. arabinose-5-phosphate isomerase;D-arabinose 5-phosphate isomerase (EC 5.3.1.13), encoded by WP_004854583.1 or WP_014226519.1.

Genes: WP_004851877.1, WP_004854584.1, WP_004854583.1, WP_014226519.1